Plant polysaccharide degradation in Salmonella enterica subsp enterica serovar Agona str 60 O 08
Subsystem of AGORA2 Salmonella enterica subsp enterica serovar Agona str 60 O 08, a genome-scale metabolic model of Salmonella enterica subsp enterica serovar Agona str 60 O 08, version 2.01. It holds 6 reactions and 4 genes.

reaction | equation | compartment | EC | gene rule | PMID
ABGAFT: UDP-apiose:apigenin 7-O-beta-D-glucoside 2-O-beta-D-apiofuranosyltransferase | Apigenin 7-O-beta-D-glucoside + UDP-apiose ⇌ Apigenin 7-O-[beta-D-apiosyl-(1->2)-beta-D-glucoside] + proton + UDP | cytosol | - | SA60_RS21795 | -
ARABASE3epp: arabinotriose arabinosidase, periplasmatic | Arabinotriose + 2 Water → 3 L-arabinose | periplasm | - | - | -
ARABPT: ATP:L-arabinose 1-phosphotransferase | L-arabinose + ATP ⇌ ADP + beta-L-Arabinose 1-phosphate | cytosol | - | SA60_RS22450 or WP_000143953.1 | -
GALS3: a-galactosidase (melibiose) | Water + Melibiose → D-Galactose + D-glucose | cytosol | 3.2.1.22 | SA60_RS13425 | -
STYSGH: a-galactosidase (stachyose) | Water + Stachyose ⇌ D-Galactose + Raffinose | cytosol | 3.2.1.22 | SA60_RS13425 | -
RAFGH: Raffinose galactohydrolase | Water + Raffinose → D-Galactose + Sucrose | cytosol | 3.2.1.22 | SA60_RS13425 | -

Genes: SA60_RS21795, SA60_RS22450, WP_000143953.1, SA60_RS13425